Aminobenzoate degradation - Burkholderia sp. CCGE1001
KEGG pathway bug00627
Organism: Burkholderia sp. CCGE1001 (Prokaryotes > Bacteria > Betaproteobacteria > Burkholderia)
Genes are placed on KEGG's reference pathway by orthology. The organism may not use every step.
Class: Metabolism > Xenobiotics biodegradation and metabolism

## Anthranilate degradation, anthranilate => catechol (module M00637, complete in this genome)
1. Anthranilate => Catechol. Anthranilate + Oxygen + NADH + H+ <=> Catechol + Ammonia + CO2 + NAD+ (R00823, EC 1.14.12.1). Catalysed by anthranilate 1,2-dioxygenase (deaminating, decarboxylating) large subunit: BC1001_2082; anthranilate 1,2-dioxygenase (deaminating, decarboxylating) small subunit: BC1001_2081; anthranilate 1,2-dioxygenase reductase component: BC1001_2080. Alternatively: Anthranilate + Oxygen + NADPH + H+ <=> Catechol + Ammonia + CO2 + NADP+ (R00825, EC 1.14.12.1). Catalysed by anthranilate 1,2-dioxygenase (deaminating, decarboxylating) large subunit: BC1001_2082; anthranilate 1,2-dioxygenase (deaminating, decarboxylating) small subunit: BC1001_2081; anthranilate 1,2-dioxygenase reductase component: BC1001_2080.

## Further reactions
- Anthranilate => Anthraniloyl-CoA. ATP + Anthranilate + CoA <=> AMP + Diphosphate + Anthraniloyl-CoA (R00982, EC 6.2.1.32). Catalysed by 2-aminobenzoate-CoA ligase: BC1001_4669.
- Anthraniloyl-CoA => 2-Amino-5-oxocyclohex-1-enecarbonyl-CoA. Anthraniloyl-CoA + Oxygen + 2 NADH + 2 H+ <=> 2-Amino-5-oxocyclohex-1-enecarbonyl-CoA + H2O + 2 NAD+ (R03998, EC 1.14.13.40). Catalysed by anthraniloyl-CoA monooxygenase: BC1001_4662.
- Anthraniloyl-CoA => 2-Amino-5-oxocyclohex-1-enecarbonyl-CoA. Anthraniloyl-CoA + Oxygen + 2 NADPH + 2 H+ <=> 2-Amino-5-oxocyclohex-1-enecarbonyl-CoA + H2O + 2 NADP+ (R03999, EC 1.14.13.40). Catalysed by anthraniloyl-CoA monooxygenase: BC1001_4662.
- Benzoyl phosphate => Benzoate. Benzoyl phosphate + H2O <=> Benzoate + Orthophosphate (R01421, EC 3.6.1.7). Catalysed by acylphosphatase: BC1001_4749.
- Benzoate => Benzoyl-CoA. ATP + Benzoate + CoA <=> AMP + Diphosphate + Benzoyl-CoA (R01422, EC 6.2.1.25). Catalysed by benzoate-CoA ligase: BC1001_2395.
- 4-Hydroxy-3-methoxy-benzaldehyde => Vanillate. 4-Hydroxy-3-methoxy-benzaldehyde + NAD+ + H2O <=> Vanillate + NADH + H+ (R05699, EC 1.2.1.67). Catalysed by vanillin dehydrogenase: BC1001_3918.
- 4-Hydroxybenzaldehyde => 4-Hydroxybenzoate. 4-Hydroxybenzaldehyde + NAD+ + H2O <=> 4-Hydroxybenzoate + NADH + H+ (R01293, EC 1.2.1.28). Catalysed by benzaldehyde dehydrogenase (NAD): BC1001_4356, BC1001_4368, BC1001_4386.
- (S)-4-Hydroxymandelate => 4-Hydroxyphenylglyoxylate. (S)-4-Hydroxymandelate + Acceptor <=> 4-Hydroxyphenylglyoxylate + Reduced acceptor (R04160, EC 1.1.99.31). Catalysed by (S)-mandelate dehydrogenase: BC1001_0562.
- Links Ferulate and Feruloyl-CoA. Ferulate + CoA + ATP <=> Feruloyl-CoA + Products of ATP breakdown (R05744, EC 6.2.1.34). Catalysed by trans-feruloyl-CoA synthase: BC1001_3919.
- (S)-Mandelate => alpha-Oxo-benzeneacetic acid. (S)-Mandelate + FMN <=> alpha-Oxo-benzeneacetic acid + Reduced FMN (R07664, EC 1.1.99.31). Catalysed by (S)-mandelate dehydrogenase: BC1001_0562.
- Benzaldehyde => Benzoate. Benzaldehyde + NAD+ + H2O <=> Benzoate + NADH + H+ (R01419, EC 1.2.1.28). Catalysed by benzaldehyde dehydrogenase (NAD): BC1001_4356, BC1001_4368, BC1001_4386.
- Phenol => 4-Hydroxybenzoate. 4-Hydroxybenzoate <=> Phenol + CO2 (R01238, EC 4.1.1.61). Catalysed by flavin prenyltransferase: BC1001_3164.
- Nitrobenzene => Catechol. Nitrobenzene + Oxygen + NADH + H+ <=> Catechol + Nitrite + NAD+ (R07706, EC 1.14.12.23). Catalysed by naphthalene 1,2-dioxygenase ferredoxin component: BC1001_0578; naphthalene 1,2-dioxygenase ferredoxin reductase component: BC1001_0575.
- Crotonoyl-CoA => (S)-3-Hydroxybutanoyl-CoA. (S)-3-Hydroxybutanoyl-CoA <=> Crotonoyl-CoA + H2O (R03026, EC 4.2.1.17). Catalysed by enoyl-CoA hydratase: BC1001_3124.
- Benzamide => Benzoate. Benzamide + H2O <=> Benzoate + Ammonia (R05590, EC 3.5.1.4). Catalysed by amidase: BC1001_0119, BC1001_4170.
- 1,2,3-Trihydroxybenzene <=> Phloroglucinol (R04297, EC 5.4.4.9). Catalysed by pyrogallol-phloroglucinol isomerase large subunit: BC1001_5743; pyrogallol-phloroglucinol isomerase small subunit: BC1001_5744.
- Links 4-Nitrobenzoate and 4-Hydroxylaminobenzoate. 4-Nitrobenzoate + 2 NADPH + 2 H+ <=> 4-Hydroxylaminobenzoate + 2 NADP+ + H2O (R13557, EC 1.7.1.-). Catalysed by 4-nitrobenzoate reductase: BC1001_4031, BC1001_4044, BC1001_4704.
- Links 4-Hydroxylaminobenzoate and 3,4-Dihydroxybenzoate. 4-Hydroxylaminobenzoate + H2O <=> 3,4-Dihydroxybenzoate + Ammonia (R13558, EC 4.3.3.-). Catalysed by 4-hydroxylaminobenzoate lyase: BC1001_4033.

## Other genes on the map
- BC1001_3917: Enoyl-CoA hydratase/isomerase [K18383; EC 4.1.2.61]

## Modules complete in this genome
- Anthranilate degradation, anthranilate => catechol (M00637)
